Lactobacillus reuteri strain LTH2584 (Tjmoutinho/Lactobacillus): Pentose phosphate pathway
Organism: Limosilactobacillus reuteri
14 reactions and 20 genes.
The model file names no subsystems; reactions are grouped by the subsystem or pathway that their identifiers have in BiGG, VMH, KEGG or MetaCyc, so a group may be only a fragment of its pathway.

1. ATP:D-ribose 5-phosphotransferase (rxn00772_c), EC 2.7.1.15
   ATP + D-Ribose <-> ADP + H+ + ribose-5-phosphate  (cytosol)
   Genes: 1598__SBML_DOTZSBML_DOT__peg_._1554 or 1598__SBML_DOTZSBML_DOT__peg_._1923

2. ATP:D-ribose-5-phosphate diphosphotransferase (rxn00770_c), EC 2.7.6.1
   ATP + ribose-5-phosphate <-> AMP + H+ + PRPP  (cytosol)
   Genes: 1598__SBML_DOTZSBML_DOT__peg_._225 or 1598__SBML_DOTZSBML_DOT__peg_._393

3. D-Ribose 1,5-phosphomutase (rxn00778_c), EC 5.4.2.2, 5.4.2.7
   Ribose 1-phosphate <-> ribose-5-phosphate  (cytosol)
   Genes: (1598__SBML_DOTZSBML_DOT__peg_._1216 or 1598__SBML_DOTZSBML_DOT__peg_._133 or 1598__SBML_DOTZSBML_DOT__peg_._2006) or 1598__SBML_DOTZSBML_DOT__peg_._1050

4. ATP:2-dehydro-3-deoxy-D-gluconate 6-phosphotransferase (rxn01123_c), EC 2.7.1.178, 2.7.1.45
   ATP + 2-keto-3-deoxygluconate <-> ADP + H+ + 2-Keto-3-deoxy-6-phosphogluconate  (cytosol)
   Genes: 1598__SBML_DOTZSBML_DOT__peg_._1540 or 1598__SBML_DOTZSBML_DOT__peg_._789

5. 2-Deoxy-D-ribose 1-phosphate 1,5-phosphomutase (rxn01986_c), EC 5.4.2.7
   deoxyribose-1-phosphate <-> deoxyribose-5-phosphate  (cytosol)
   Genes: 1598__SBML_DOTZSBML_DOT__peg_._1216 or 1598__SBML_DOTZSBML_DOT__peg_._133 or 1598__SBML_DOTZSBML_DOT__peg_._2006

6. 2-deoxy-D-ribose-5-phosphate acetaldehyde-lyase (D-glyceraldehyde-3-phosphate-forming) (rxn00784_c), EC 4.1.2.4
   deoxyribose-5-phosphate <-> Acetaldehyde + Glyceraldehyde3-phosphate  (cytosol)
   Genes: 1598__SBML_DOTZSBML_DOT__peg_._132

7. Deoxyribokinase (rxn01987_c), EC 2.7.1.15
   ADP + H+ + deoxyribose-5-phosphate <-> ATP + Thyminose  (cytosol)
   Genes: 1598__SBML_DOTZSBML_DOT__peg_._1554 or 1598__SBML_DOTZSBML_DOT__peg_._1923

8. ATP:D-Gluconate 6-phosphotransferase (rxn01275_c), EC 2.7.1.12
   ATP + GLCN <-> ADP + H+ + 6-Phospho-D-gluconate  (cytosol)
   Genes: (1598__SBML_DOTZSBML_DOT__peg_._2104 or 1598__SBML_DOTZSBML_DOT__peg_._2109 or 1598__SBML_DOTZSBML_DOT__peg_._2110) or (1598__SBML_DOTZSBML_DOT__peg_._2104 or 1598__SBML_DOTZSBML_DOT__peg_._2109 or 1598__SBML_DOTZSBML_DOT__peg_._2110)

9. 6-Phospho-D-gluconate:NADP+ 2-oxidoreductase (decarboxylating) (rxn01115_c), EC 1.1.1.351, 1.1.1.44
   NADP + 6-Phospho-D-gluconate -> NADPH + CO2 + D-Ribulose5-phosphate  (cytosol)
   Genes: 1598__SBML_DOTZSBML_DOT__peg_._1102

10. D-Ribulose-5-phosphate 3-epimerase (rxn01116_c), EC 5.1.3.1
   D-Ribulose5-phosphate <-> D-Xylulose5-phosphate  (cytosol)
   Genes: 1598__SBML_DOTZSBML_DOT__peg_._1425 or 1598__SBML_DOTZSBML_DOT__peg_._820

11. D-Xylulose 5-phosphate D-glyceraldehyde-3-phosphate-lyase (adding phosphate; acetyl-phosphate-forming) (rxn01187_c), EC 4.1.2.22, 4.1.2.9
   Phosphate + D-Xylulose5-phosphate -> H2O + Glyceraldehyde3-phosphate + Acetylphosphate  (cytosol)
   Genes: 1598__SBML_DOTZSBML_DOT__peg_._1123

12. D-ribose-5-phosphate aldose-ketose-isomerase (rxn00777_c), EC 5.3.1.6
   D-Ribulose5-phosphate -> ribose-5-phosphate  (cytosol)

13. beta-D-Glucose-6-phosphate:NADP+ 1-oxoreductase (rxn01975_c), EC 1.1.1.49
   NADP + beta-D-Glucose 6-phosphate <-> NADPH + H+ + 6-phospho-D-glucono-1-5-lactone  (cytosol)
   Genes: 1598__SBML_DOTZSBML_DOT__peg_._1103

14. 6-Phospho-D-glucono-1,5-lactone lactonohydrolase (rxn01476_c), EC 3.1.1.31
   H2O + 6-phospho-D-glucono-1-5-lactone -> H+ + 6-Phospho-D-gluconate  (cytosol)
   Genes: 1598__SBML_DOTZSBML_DOT__peg_._193

Genes: 1598__SBML_DOTZSBML_DOT__peg_._1554, 1598__SBML_DOTZSBML_DOT__peg_._1923, 1598__SBML_DOTZSBML_DOT__peg_._1540, 1598__SBML_DOTZSBML_DOT__peg_._789, 1598__SBML_DOTZSBML_DOT__peg_._1425, 1598__SBML_DOTZSBML_DOT__peg_._820, 1598__SBML_DOTZSBML_DOT__peg_._193, 1598__SBML_DOTZSBML_DOT__peg_._1216, 1598__SBML_DOTZSBML_DOT__peg_._133, 1598__SBML_DOTZSBML_DOT__peg_._2006, 1598__SBML_DOTZSBML_DOT__peg_._132, 1598__SBML_DOTZSBML_DOT__peg_._225, 1598__SBML_DOTZSBML_DOT__peg_._393, 1598__SBML_DOTZSBML_DOT__peg_._1102, 1598__SBML_DOTZSBML_DOT__peg_._1123, 1598__SBML_DOTZSBML_DOT__peg_._2104, 1598__SBML_DOTZSBML_DOT__peg_._2109, 1598__SBML_DOTZSBML_DOT__peg_._2110, 1598__SBML_DOTZSBML_DOT__peg_._1103, 1598__SBML_DOTZSBML_DOT__peg_._1050